Arginine and proline metabolism in Saccharomyces cerevisiae S288C
Subsystem of Model Exported from COBRA Toolbox (hongzhonglu/yeast_GEM_multi_omics_analysis), a genome-scale metabolic model of Saccharomyces cerevisiae S288C. It holds 21 reactions and 12 genes.

1. adenosylmethionine decarboxylase
   H+ + S-adenosyl-L-methionine => CO2 + S-adenosylmethioninamine  (cytoplasm)
   Genes: SPE2

2. spermidine synthase
   putrescine + S-adenosylmethioninamine => 5'-S-methyl-5'-thioadenosine + H+ + spermidine  (cytoplasm)
   Genes: SPE3

3. deoxyhypusine synthase, cytosolic/mitochondrial
   H2O + spermidine + ubiquinone-6 => 4-aminobutanal + trimethylenediamine + ubiquinol-6  (cytoplasm)
   Genes: DYS1

4. 4-Aminobutyraldehyde:NAD+ oxidoreductase
   4-aminobutanal + H2O + NADP(+) <=> gamma-aminobutyrate + 2 H+ + NADPH  (cytoplasm)
   Genes: HFD1
   Note: added after new annotation (PR #142)

5. 4-aminobutanal:NAD+ 1-oxidoreductase; 4-aminobutyraldehyde:NAD+ oxidoreductase
   4-aminobutanal + H2O + NAD => gamma-aminobutyrate + 2 H+ + NADH  (cytoplasm)
   Genes: HFD1
   Note: added after new annotation (PR #142)

6. spermine synthase
   S-adenosylmethioninamine + spermidine => 5'-S-methyl-5'-thioadenosine + H+ + spermine  (cytoplasm)
   Genes: SPE4

7. poylamine oxidase
   H2O + oxygen + spermine => 3-aminopropanal + hydrogen peroxide + spermidine  (cytoplasm)
   Genes: FMS1

8. spermidine acetyltransferase
   acetyl-CoA + spermidine => CoA + H+ + N(1)-acetylspermidine  (cytoplasm)

9. diamine transaminase
   acetyl-CoA + spermine => CoA + H+ + N(1)-acetylspermine  (cytoplasm)
   Genes: PAA1

10. Aminobutyraldehyde dehydrogenase
   4-aminobutanal + H2O + NAD => gamma-aminobutyrate + 2 H+ + NADH  (cytoplasm)
   Genes: ALD4

11. ornithine transaminase
   2-oxoglutarate + ornithine => L-glutamate + L-glutamic 5-semialdehyde  (cytoplasm)
   Genes: CAR2

12. glutamate 5-kinase
   ATP + L-glutamate => ADP + L-gamma-glutamyl phosphate  (cytoplasm)
   Genes: PRO1

13. glutamate-5-semialdehyde dehydrogenase
   H+ + L-gamma-glutamyl phosphate + NADPH => L-glutamic 5-semialdehyde + NADP(+) + phosphate  (cytoplasm)
   Genes: PRO2

14. L-glutamate 5-semialdehyde dehydratase
   L-glutamic 5-semialdehyde <=> 1-pyrroline-5-carboxylate + H+ + H2O  (cytoplasm)

15. pyrroline-5-carboxylate reductase
   1-pyrroline-5-carboxylate + 2 H+ + NADPH => L-proline + NADP(+)  (cytoplasm)
   Genes: PRO3

16. L-1-pyrroline-3-hydroxy-5-carboxylate spontaneous conversion to L-4-hydroxyglutamate semialdehyde
   1-pyrroline-3-hydroxy-5-carboxylic acid + H+ + H2O => L-4-hydroxyglutamic semialdehyde  (cytoplasm)

17. N4-Acetylaminobutanal:NAD+ oxidoreductase
   H2O + NAD + N4-Acetylaminobutanal <=> 2 H+ + NADH + 4-Acetamidobutanoate  (cytoplasm)
   Genes: HFD1
   Note: added after new annotation (PR #142)

18. R07420
   N-phosphocreatine => phosphate + creatinine  (cytoplasm)

19. ATP:L-arginine Nomega-phosphotransferase
   ADP + H+ + N(omega)-phospho-L-arginine <=> ATP + L-arginine  (cytoplasm)

20. L-hydroxyproline reductase (NADP)
   1-pyrroline-3-hydroxy-5-carboxylic acid + 2 H+ + NADPH => NADP(+) + trans-4-hydroxy-L-proline  (cytoplasm)
   Genes: PRO3

21. trans-4-hydroxy-L-proline dehydrogenase
   NAD + trans-4-hydroxy-L-proline <=> 1-pyrroline-3-hydroxy-5-carboxylic acid + 2 H+ + NADH  (cytoplasm)
   Genes: PRO3
   Note: New rxns from databases curation (PR #304)

Genes: SPE2, ALD4, DYS1, PRO1, PRO2, PRO3, CAR2, FMS1, SPE3, SPE4, PAA1, HFD1